Drug metabolism in Bacteroides dorei CL02T12C06
Subsystem of AGORA2 Bacteroides dorei CL02T12C06, a genome-scale metabolic model of Bacteroides dorei CL02T12C06, version 2.01. It holds 180 reactions and 3 genes.

- 1-hydroxy S-ibuprofen-glucuronide + H2O -> 1-hydroxy S-ibuprofen + D-glucuronate + H+ in the periplasm. 1-hydroxy S-ibuprofen beta-glucuronidase  extracellular, periplasmatic, no gene assigned.
- 1-OH-midazolam-glucuronide + H2O -> 1-OH-midazolam + D-glucuronate in the periplasm. 1-OH-midazolam-glucuronide beta-glucuronidase  extracellular, periplasmatic, no gene assigned.
- 2-hydroxy-atorvastatin-acyl-glucuronide + H2O -> 2-hydroxy-atorvastatin-acid / ortho-hydroxy-atorvastatin acid + D-glucuronate + H+ in the periplasm. 2-hydroxy-atorvastatin-acyl-glucuronide beta-glucuronidase  extracellular, periplasmatic, no gene assigned.
- 2-hydroxy-atorvastatin-lactone-glucuronide + H2O -> 2-hydroxy-atorvastatin-lactone / ortho-hydroxy-atorvastatin lactone + D-glucuronate in the periplasm. 2-hydroxy-atorvastatin-lactone-glucuronide beta-glucuronidase  extracellular, periplasmatic, no gene assigned.
- 2-hydroxy S-ibuprofen-glucuronide + H2O -> 2-hydroxy-S-ibuprofen + D-glucuronate + H+ in the periplasm. 2-hydroxy-S-ibuprofen beta-glucuronidase  extracellular, periplasmatic, no gene assigned.
- 2-Hydroxy Carbamazepine Glucuronide + H2O -> 2-Hydroxycarbamazepine + D-glucuronate in the periplasm. 2-Hydroxy Carbamazepine Glucuronide beta-glucuronidase  extracellular, periplasmatic, no gene assigned.
- 2-Hydroxymetronidazole Glucuronide + H2O -> 2-Hydroxymetronidazole + D-glucuronate in the periplasm. 2-Hydroxymetronidazole Glucuronide beta-glucuronidase  extracellular, periplasmatic, no gene assigned.
- 3-hydroxy S-ibuprofen-glucuronide + H2O -> 3-hydroxy S-ibuprofen + D-glucuronate + H+ in the periplasm. 3-hydroxy S-ibuprofen beta-glucuronidase  extracellular, periplasmatic, no gene assigned.
- 3-Hydroxy Carbamazepine Glucuronide + H2O -> 3-Hydroxycarbamazepine + D-glucuronate in the periplasm. 3-Hydroxy Carbamazepine Glucuronide beta-glucuronidase  extracellular, periplasmatic, no gene assigned.
- 3-Hydroxydesloratadine Glucuronide + H2O -> 3-Hydroxydesloratadine + D-glucuronate in the periplasm. 3-Hydroxydesloratadine Glucuronide beta-glucuronidase  extracellular, periplasmatic, no gene assigned.
- 3-Hydroxy N-Desethylamiodarone Glucuronide (3-Hydroxy_MDEA_Glc) (M15) + H2O -> 3-Hydroxy N-Desethylamiodarone (3-Hydroxy_MDEA) (M8) + D-glucuronate in the periplasm. 3-Hydroxy N-Desethylamiodarone Glucuronide (3-Hydroxy_MDEA_Glc) (M15) beta-glucuronidase  extracellular, periplasmatic, no gene assigned.
- 3-Hydroxymorphinan O-Glucuronide + H2O -> 3-Hydroxymorphinan + D-glucuronate in the periplasm. 3-Hydroxymorphinan O-Glucuronide beta-glucuronidase  extracellular, periplasmatic, no gene assigned.
- 4-Dehydroxytempol 1-O-Glucuronide + H2O -> 4-Dehydroxytempol + D-glucuronate + H+ in the periplasm. 4-Dehydroxytempol 1-O-Glucuronide beta-glucuronidase  extracellular, periplasmatic, no gene assigned.
- 4-OH-midazolam-glucuronide + H2O -> 4-OH-midazolam + D-glucuronate in the periplasm. 4-OH-midazolam-glucuronide beta-glucuronidase  extracellular, periplasmatic, no gene assigned.
- 4-Hydroxydiclofenac Glucuronide + H2O -> 4-Hydroxydiclofenac + D-glucuronate + H+ in the periplasm. 4-Hydroxydiclofenac Glucuronide beta-glucuronidase  extracellular, periplasmatic, no gene assigned.
- 4-Hydroxybenzyl Ketoprofen Glucuronide + H2O -> 4-Hydroxybenzyl Ketoprofen + D-glucuronate + H+ in the periplasm. 4-Hydroxybenzyl Ketoprofen Glucuronide beta-glucuronidase  extracellular, periplasmatic, no gene assigned.
- 4-Hydroxy Levamisole Glucuronide + H2O -> 4-Hydroxy Levamisole (M1) + D-glucuronate in the periplasm. 4-Hydroxy Levamisole Glucuronide beta-glucuronidase  extracellular, periplasmatic, no gene assigned.
- 4-Hydroxymethamphetamine Glucuronide + H2O -> 4-Hydroxymethamphetamine + D-glucuronate + H+ in the periplasm. 4-Hydroxymethamphetamine Glucuronide beta-glucuronidase  extracellular, periplasmatic, no gene assigned.
- 4-Hydroxypropranolol Glucuronide + H2O -> 4-Hydroxypropanolol + D-glucuronate in the periplasm. 4-Hydroxypropranolol Glucuronide beta-glucuronidase  extracellular, periplasmatic, no gene assigned.
- 4-Hydroxy Triazolam Glucuronide + H2O -> 4-Hydroxytriazolam + D-glucuronate in the periplasm. 4-Hydroxy Triazolam Glucuronide beta-glucuronidase  extracellular, periplasmatic, no gene assigned.
- 4-Hydroxyvoriconazole Glucuronide + H2O -> 4-Hydroxyvoriconazole + D-glucuronate + H+ in the periplasm. 4-Hydroxyvoriconazole Glucuronide beta-glucuronidase  extracellular, periplasmatic, no gene assigned.
- 5-hydroxy-fluvastatin-glucuronide + H2O -> 5-hydroxy-fluvastatin + D-glucuronate in the periplasm. 5-hydroxy-fluvastatin-glucuronide beta-glucuronidase  extracellular, periplasmatic, no gene assigned.
- 5-Hydroxy-Sulfapyridine-O-Glucuronide + H2O -> 5-Hydroxy-Sulfapyridine + D-glucuronate + H+ in the periplasm. 5-Hydroxy-Sulfapyridine-O-Glucuronide beta-glucuronidase  extracellular, periplasmatic, no gene assigned.
- 6-beta-OH-gliclazide-glucuronide + H2O -> 6-beta-OH-gliclazide + D-glucuronate in the periplasm. 6-beta-OH-gliclazide-glucuronide beta-glucuronidase  extracellular, periplasmatic, no gene assigned.
- 6-hydroxy-fluvastatin-glucuronide + H2O -> 6-hydroxy-fluvastatin + D-glucuronate in the periplasm. 6-hydroxy-fluvastatin-glucuronide beta-glucuronidase  extracellular, periplasmatic, no gene assigned.
- 7-beta-OH-gliclazide-glucuronide + H2O -> 7-beta-OH-gliclazide + D-glucuronate in the periplasm. 7-beta-OH-gliclazide beta-glucuronidase  extracellular, periplasmatic, no gene assigned.
- 7-hydroxy-Efavirenz Glucuronide + H2O -> 7-hydroxy-Efavirenz + D-glucuronate + H+ in the periplasm. 7-hydroxy-Efavirenz Glucuronide beta-glucuronidase  extracellular, periplasmatic, no gene assigned.
- 8,14-Dihydroxyefavirenz Glucuronide + H2O -> 8,14-Dihydroxyefavirenz + D-glucuronate + H+ in the periplasm. 8 14-Dihydroxyefavirenz Glucuronide beta-glucuronidase  extracellular, periplasmatic, no gene assigned.
- 8-hydroxy-Efavirenz Glucuronide + H2O -> 8-hydroxy-Efavirenz + D-glucuronate + H+ in the periplasm. 8-hydroxy-Efavirenz Glucuronide beta-glucuronidase  extracellular, periplasmatic, no gene assigned.
- Acetaminophen glucuronide + H2O -> acetaminophen/ paracetamol + D-glucuronate in the periplasm. Acetaminophen glucuronide beta-glucuronidase  extracellular, periplasmatic, no gene assigned.
- Acetaminophen Glucuronide + H2O -> acetaminophen/ paracetamol + D-glucuronate in the periplasm. Acetaminophen Glucuronide beta-glucuronidase  extracellular, periplasmatic, no gene assigned.
- Acetyl 4-Aminobenzoylglycine Glucuronide + H2O -> Acetyl 4-Aminobenzoylglycine + D-glucuronate in the periplasm. Acetyl 4-Aminobenzoylglycine Glucuronide beta-glucuronidase  extracellular, periplasmatic, no gene assigned.
- O2 [periplasm] + R788 (Fostamatinib) [periplasm] -> CO2 [periplasm] + H+ [cytosol] + phosphate [cytosol] + R406 [periplasm]. Glycerone Phosphate Phosphohydrolase (Fostamatinib), periplasmatic, no gene assigned.
- 4-Hydroxyalprazolam Glucuronide + H2O -> 4-Hydroxyalprazolam + D-glucuronate in the periplasm. 4-Hydroxyalprazolam Glucuronide beta-glucuronidase  extracellular, periplasmatic, no gene assigned.
- Alpha-Hydroxyalprazolam Glucuronide + H2O -> Alpha-Hydroxyalprazolam + D-glucuronate in the periplasm. Alpha-Hydroxyalprazolam Glucuronide beta-glucuronidase  extracellular, periplasmatic, no gene assigned.
- Desmethylalfentanil Glucuronide (AM14 Glucuronide) + H2O -> Desmethylalfentanil (AM14) + D-glucuronate + H+ in the periplasm. Desmethylalfentanil Glucuronide (AM14 Glucuronide) beta-glucuronidase  extracellular, periplasmatic, no gene assigned.
- AM1c-glucuronide (cyclosporine) + H2O -> AM1c (cyclosporine) + D-glucuronate in the periplasm. AM1c-glucuronide (cyclosporine) beta-glucuronidase  extracellular, periplasmatic, no gene assigned.
- N-(4-Hydroxyphenyl)Propanamide Glucuronide (AM5 Glucuronide) + H2O -> N-(4-Hydroxyphenyl)Propanamide (AM5) + D-glucuronate + H+ in the periplasm. N-(4-Hydroxyphenyl)Propanamide Glucuronide (AM5 Glucuronide) beta-glucuronidase  extracellular, periplasmatic, no gene assigned.
- Desmethylnoralfentanil Glucuronide (AM6 Glucuronide) + H2O -> Desmethylnoralfentanil (AM6) + D-glucuronate + H+ in the periplasm. Desmethylnoralfentanil Glucuronide (AM6 Glucuronide) beta-glucuronidase  extracellular, periplasmatic, no gene assigned.
- Carboxylamiodarone Glucuronide (M19) + H2O -> Carboxylamiodarone (M12) + D-glucuronate + H+ in the periplasm. Carboxylamiodarone Glucuronide (M19) beta-glucuronidase  extracellular, periplasmatic, no gene assigned.
- Amiodarone Glucuronide (M16) + H2O -> Amiodarone + D-glucuronate + H+ in the periplasm. Amiodarone Glucuronide (M16) beta-glucuronidase  extracellular, periplasmatic, no gene assigned.
- Amantadine M6 Glucuronide + H2O -> Oxidation Product Of M3 M6 + D-glucuronate in the periplasm. Amantadine M6 Glucuronide beta-glucuronidase  extracellular, periplasmatic, no gene assigned.
- 4-Aminobenzoylglycine Glucuronide + H2O -> 4-Aminobenzoylglycine + D-glucuronate in the periplasm. 4-Aminobenzoylglycine Glucuronide beta-glucuronidase  extracellular, periplasmatic, no gene assigned.
- atorvastatin-acyl-glucuronide / G2 -> atorvastatin-lactone + D-glucuronate in the periplasm. atorvastatin-acyl-glucuronide / G2 beta-glucuronidase  extracellular, periplasmatic, no gene assigned.
- atorvastatin-ether-glucuronide -G1 + 2 H2O -> atorvastatin-acid + 2 D-glucuronate in the periplasm. atorvastatin-ether-glucuronide -G1 beta-glucuronidase  extracellular, periplasmatic, no gene assigned.
- atorvastatin-lactone-ether-glucuronide / G3 + H2O -> atorvastatin-lactone + D-glucuronate in the periplasm. atorvastatin-lactone-ether-glucuronide / G3 beta-glucuronidase  extracellular, periplasmatic, no gene assigned.
- Bis-(P-Hydroxy-Phenyl)-Pyridyl-2-Methane Glucuronide + H2O -> (Bis-(P-Hydroxyphenyl)-Pyridyl-2-Methane + D-glucuronate + H+ in the periplasm. Bis-(P-Hydroxy-Phenyl)-Pyridyl-2-Methane Glucuronide beta-glucuronidase  extracellular, periplasmatic, no gene assigned.
- BILR M10 + H2O -> BILR 355 + D-glucuronate + H+ in the periplasm. BILR M10 beta-glucuronidase  extracellular, periplasmatic, no gene assigned.
- BILR M12 + H2O -> BILR M7 + D-glucuronate + H+ in the periplasm. BILR M12 beta-glucuronidase  extracellular, periplasmatic, no gene assigned.
- BILR M15 + H2O -> BILR M14 + D-glucuronate + H+ in the periplasm. BILR M15 beta-glucuronidase  extracellular, periplasmatic, no gene assigned.
- BILR M16 + H2O -> BILR 355 + D-glucuronate + H+ in the periplasm. BILR M16 beta-glucuronidase  extracellular, periplasmatic, no gene assigned.
- Bosentan Glucuronide + H2O -> Bosentan + D-glucuronate + H+ in the periplasm. Bosentan Glucuronide beta-glucuronidase  extracellular, periplasmatic, no gene assigned.
- Benzoic Acid Glucuronide + H2O -> benzoate + D-glucuronate + H+ in the periplasm. Benzoic acid glucuronide beta-glucuronidase  extracellular, periplasmatic, no gene assigned.
- Chloramphenicol + H+ + NADPH <-> H2O + NADP+ + Nitrosochloramphenicol in the cytosol. Chloramphenicol Microbiota nitroreduction, encoded by 997876.3.5136.peg.
- S-carboxy ibuprofen glucuronide + H2O -> S-carboxy ibuprofen + D-glucuronate + H+ in the periplasm. S-carboxy ibuprofen beta-glucuronidase  extracellular, periplasmatic, no gene assigned.
- Carbamazepine Glucuronide + H2O -> Carbamazepine + D-glucuronate in the periplasm. Carbamazepine Glucuronide beta-glucuronidase  extracellular, periplasmatic, no gene assigned.
- CD6168 Glucuronide + H2O -> CD6168 + D-glucuronate + 2 H+ in the periplasm. CD6168 Glucuronide beta-glucuronidase  extracellular, periplasmatic, no gene assigned.
- Chloramphenicol 3-Glucuronide + H2O -> Chloramphenicol + D-glucuronate in the periplasm. Chloramphenicol 3-Glucuronide beta-glucuronidase  extracellular, periplasmatic, no gene assigned.
- Carboxycelecoxib Glucuronide + H2O -> Carboxycelecoxib + D-glucuronate + H+ in the periplasm. Carboxycelecoxib Glucuronide beta-glucuronidase  extracellular, periplasmatic, no gene assigned.
- Celecoxib Glucuronide + H2O -> Celecoxib + D-glucuronate in the periplasm. Celecoxib Glucuronide beta-glucuronidase  extracellular, periplasmatic, no gene assigned.
- Clopidogrel Acyl-Beta-D-Glucuronide + H2O -> Clopidogrel Carboxylic Acid + D-glucuronate in the periplasm. Clopidogrel Acyl-Beta-D-Glucuronide beta-glucuronidase  extracellular, periplasmatic, no gene assigned.
- cerivastatin-M1-glucuronide + H2O -> cerivastatin-M1 + D-glucuronate in the periplasm. cerivastatin-M1-glucuronide beta-glucuronidase  extracellular, periplasmatic, no gene assigned.
- cerivastatin-M23-glucuronide + H2O -> cerivastatin-M23 + D-glucuronate in the periplasm. cerivastatin-M23-glucuronide beta-glucuronidase  extracellular, periplasmatic, no gene assigned.
- Clonazepam + 3 H+ + 3 NADPH <-> 7-Aminoclonazepam + 2 H2O + 3 NADP+ in the cytosol. Clonazepam Microbiota nitroreduction, encoded by 997876.3.5136.peg.
- Deaminated Amiodarone Glucuronide (M14) + H2O -> Deaminated Amiodarone (M5) + D-glucuronate in the periplasm. Deaminated Amiodarone Glucuronide (M14) beta-glucuronidase  extracellular, periplasmatic, no gene assigned.
- Diclofenac Acyl Glucuronide + H2O -> Diclofenac + D-glucuronate + H+ in the periplasm. Diclofenac Acyl Glucuronide beta-glucuronidase  extracellular, periplasmatic, no gene assigned.
- Di-N-Desethylamiodarone Glucuronide Conjugate (DDEA_Glc) + H2O -> Di-N-Desethylamiodarone (DDEA) + D-glucuronate in the periplasm. Di-N-Desethylamiodarone Glucuronide Conjugate (DDEA_Glc) beta-glucuronidase  extracellular, periplasmatic, no gene assigned.
- Desmethylastemozole Glucuronide + H2O -> Desmethylastemizole + D-glucuronate in the periplasm. Desmethylastemozole Glucuronide beta-glucuronidase  extracellular, periplasmatic, no gene assigned.
- Gemcitabine + H2O + H+ -> 2,2-Difluorodeoxyuridine + Ammonium in the cytosol. Cytidine Deaminase (Gemcitabine), encoded by 997876.3.979.peg.
- Digoxin 16-Glucuronide + H2O -> Digoxin + D-glucuronate + H+ in the periplasm. Digoxin 16-Glucuronide beta-glucuronidase  extracellular, periplasmatic, no gene assigned.
- Deleobuvir Glucuronide + H2O -> Deleobuvir + D-glucuronate + 2 H+ in the periplasm. Deleobuvir Glucuronide beta-glucuronidase  extracellular, periplasmatic, no gene assigned.
- Donepezil Metabolite M11 + H2O -> 6-O-Desmethyldonepezil + D-glucuronate in the periplasm. Donepezil Metabolite M11 beta-glucuronidase  extracellular, periplasmatic, no gene assigned.
- Donepezil Metabolite M12 + H2O -> 5-O-Desmethyl Donepezil + D-glucuronate in the periplasm. Donepezil Metabolite M12 beta-glucuronidase  extracellular, periplasmatic, no gene assigned.
- Donepezil Metabolite M13 + H2O -> Donepezil Metabolite M9 + D-glucuronate in the periplasm. Donepezil Metabolite M13 beta-glucuronidase  extracellular, periplasmatic, no gene assigned.
- Donepezil Metabolite M14 + H2O -> Donepezil Metabolite M9 + D-glucuronate in the periplasm. Donepezil Metabolite M14 beta-glucuronidase  extracellular, periplasmatic, no gene assigned.
- Etravarine Dihydroxylated Glucuronide + H2O -> Etravarine Dihydroxylated (M4, M5, M6) + D-glucuronate + H+ in the periplasm. Etravarine Dihydroxylated Glucuronide beta-glucuronidase  extracellular, periplasmatic, no gene assigned.
- Dihydroxyvoriconazole Glucuronide + H2O -> Dihydroxyvoriconazole + D-glucuronate + H+ in the periplasm. Dihydroxyvoriconazole Glucuronide beta-glucuronidase  extracellular, periplasmatic, no gene assigned.
- Dextrorphan O-Glucuronide + H2O -> Dextrorphan + D-glucuronate + H+ in the periplasm. Dextrorphan O-Glucuronide beta-glucuronidase  extracellular, periplasmatic, no gene assigned.
- Efavirenz Glucuronide + H2O -> Efavirenz + D-glucuronate + H+ in the periplasm. Efavirenz Glucuronide beta-glucuronidase  extracellular, periplasmatic, no gene assigned.
- Eltrombopag Glucuronide (M2) + H2O -> Eltrombopag + D-glucuronate + H+ in the periplasm. Eltrombopag Glucuronide (M2) beta-glucuronidase  extracellular, periplasmatic, no gene assigned.
- Eltrombopag M4 (Glucuronide Conjugate) + H2O -> D-glucuronate + H+ + Sb_Y (Intermediate Of M4) in the periplasm. Eltrombopag M4 (Glucuronide Conjugate) beta-glucuronidase  extracellular, periplasmatic, no gene assigned.
- 17beta-estradiol 3-glucosiduronic acid + H2O -> Estradiol c + D-glucuronate + H+ in the periplasm. Estradiol-17-glucuronide beta-glucuronidase  extracellular, periplasmatic, no gene assigned.
- 16-Glucuronide-estriol + H2O -> Estriol c + D-glucuronate + H+ in the periplasm. Estriol-16-glucuronide beta-glucuronidase  extracellular, periplasmatic, no gene assigned.
- estrone 3-glucosiduronic acid + H2O -> Estrone cytosol + D-glucuronate + H+ in the periplasm. Estrone-3-glucuronide beta-glucuronidase  extracellular, periplasmatic, no gene assigned.
- Ezetimibe Glucuronide + H2O -> Ezetimibe + D-glucuronate in the periplasm. Ezetimibe Glucuronide beta-glucuronidase  extracellular, periplasmatic, no gene assigned.
- fluvstatin-glucuronide + H2O -> fluvastatin + D-glucuronate in the periplasm. fluvstatin-glucuronide beta-glucuronidase  extracellular, periplasmatic, no gene assigned.
- des-isopropyl-dihydro-fluvastatin-tetranor-glucuronide + H2O -> des-isopropyl-dihydro-fluvastatin-tetranor + D-glucuronate in the periplasm. des-isopropyl-dihydro-fluvastatin-tetranor-glucuronide beta-glucuronidase  extracellular, periplasmatic, no gene assigned.
- H2O + Lactulose -> D-Fructose + D-Galactose in the periplasm. B-Galactosidase (Lactulose), Extracellular, periplasmatic, no gene assigned.
- glycocholate + H2O -> Cholate + Glycine + H+ in the periplasm. Glycocholate hydrolysis by bile salt hydrolase (EC 3.5.1.24), periplasmatic, no gene assigned.
- Galantamine Glucuronide + H2O -> D-glucuronate + Galantamine in the periplasm. Galantamine Glucuronide beta-glucuronidase  extracellular, periplasmatic, no gene assigned.
- Gemfibrozil 1-O-Beta-Glucuronide + H2O -> D-glucuronate + Gemfibrozil + H+ in the periplasm. Gemfibrozil 1-O-Beta-Glucuronide beta-glucuronidase  extracellular, periplasmatic, no gene assigned.
- M3 Glucuronide + H2O -> D-glucuronate + Gemfibrozil M3 (Benzoic Acid Metabolite) + H+ in the periplasm. M3 Glucuronide beta-glucuronidase  extracellular, periplasmatic, no gene assigned.
- M2 Glucuronide + H2O -> D-glucuronate + Gemfibrozil M2 (Benzyl Alcohol Metabolite) + H+ in the periplasm. M2 Glucuronide beta-glucuronidase  extracellular, periplasmatic, no gene assigned.
- M1 Glucuronide + H2O -> D-glucuronate + Gemfibrozil M1 (4-Ring Hydroxylated Metabolite) + H+ in the periplasm. M1 Glucuronide beta-glucuronidase  extracellular, periplasmatic, no gene assigned.
- glucuronide-thiomethyl-acetaminophen conjugate + H2O -> D-glucuronate + thiomethyl-conjugate-acetaminophen in the periplasm. glucuronide-thiomethyl-acetaminophen conjugate beta-glucuronidase  extracellular, periplasmatic, no gene assigned.
- ATP [cytosol] + H2O [cytosol] + potassium [periplasm] -> ADP [cytosol] + H+ [periplasm] + potassium [cytosol] + phosphate [cytosol]. H+/K+ Gastric/Non-Gastric P-ATPase And ABC ATPase, periplasmatic (EC 3.6.3.10, 3.6.3.12), no gene assigned.
- H2O + Hesperetin 3,7-Diglucuronide -> D-glucuronate + Hesperetin 3-O-Glucuronide (Aglycone Of Hesperidin) in the periplasm. Hesperetin 3 7-Diglucuronide beta-glucuronidase  extracellular, periplasmatic, no gene assigned.
- H2O + Hesperetin 3-O-Glucuronide (Aglycone Of Hesperidin) -> D-glucuronate + Hesperetin in the periplasm. Hesperetin 3-O-Glucuronide (Aglycone Of Hesperidin) beta-glucuronidase  extracellular, periplasmatic, no gene assigned.
- H2O + Hesperetin 3,7-Diglucuronide -> D-glucuronate + Hesperetin 7-O-Glucuronide (Aglycone Of Hesperidin) in the periplasm. Hesperetin 3 7-Diglucuronide beta-glucuronidase  extracellular, periplasmatic, no gene assigned.
- H2O + Hesperetin 7-O-Glucuronide (Aglycone Of Hesperidin) -> D-glucuronate + Hesperetin in the periplasm. Hesperetin 7-O-Glucuronide (Aglycone Of Hesperidin) beta-glucuronidase  extracellular, periplasmatic, no gene assigned.
- H2O + Hesperetin 3-O-Glucuronide 7-Sulfate -> D-glucuronate + H+ + Hesperetin 7-O-Sulfate in the periplasm. Hesperetin 3-O-Glucuronide 7-Sulfate beta-glucuronidase  extracellular, periplasmatic, no gene assigned.
- H2O + Hesperetin 7-O-Glucuronide 3-Sulfate -> D-glucuronate + H+ + Hesperetin 3-O-Sulfate in the periplasm. Hesperetin 7-O-Glucuronide 3-Sulfate beta-glucuronidase  extracellular, periplasmatic, no gene assigned.
- H2O + ibuprofen acyl glucuronide -> D-glucuronate + H+ + ibuprofen-S in the periplasm. ibuprofen acyl glucuronide beta-glucuronidase  extracellular, periplasmatic, no gene assigned.
- H2O + Indomethacin Glucuronide -> D-glucuronate + H+ + Indomethacin in the periplasm. Indomethacin Glucuronide beta-glucuronidase  extracellular, periplasmatic, no gene assigned.
- H2O + Indanyl Glucuronide M1 -> D-glucuronate + H+ + Indinavir in the periplasm. Indanyl Glucuronide M1 beta-glucuronidase  extracellular, periplasmatic, no gene assigned.
- H2O + Isosorbide 5-Mononitrate 2-Beta-D-Glucuronide -> D-glucuronate + Isosorbide 5-Mononitrate in the periplasm. Isosorbide 5-Mononitrate 2-Beta-D-Glucuronide beta-glucuronidase  extracellular, periplasmatic, no gene assigned.
- H2O + Ketoprofen Glucuronide -> D-glucuronate + H+ + Ketoprofen (2-(3-Benzoylphenyl)Propionic Acid) in the periplasm. Ketoprofen Glucuronide beta-glucuronidase  extracellular, periplasmatic, no gene assigned.
- H2O + Losartan-N1-glucuronide -> D-glucuronate + H+ + Losartan in the periplasm. Losartan-N1-glucuronide beta-glucuronidase  extracellular, periplasmatic, no gene assigned.
- H2O + Losartan-M4 (glucuronide derivative) -> D-glucuronate + H+ + Losartan-E3174/ losartan-M6 in the periplasm. Losartan-M4 (glucuronide derivative) beta-glucuronidase  extracellular, periplasmatic, no gene assigned.
- H2O + Losartan-N2-glucuronide / Losartan-M7 -> D-glucuronate + H+ + Losartan in the periplasm. Losartan-N2-glucuronide / Losartan-M7 beta-glucuronidase  extracellular, periplasmatic, no gene assigned.
- H2O + Midazolam-Glucuronide -> D-glucuronate + Midazolam in the periplasm. Midazolam-glucuronide beta-glucuronidase  extracellular, periplasmatic, no gene assigned.
- H2O + Midazolam Glucuronide -> D-glucuronate + Midazolam in the periplasm. Midazolam Glucuronide beta-glucuronidase  extracellular, periplasmatic, no gene assigned.
- H2O + Misonidazole Glucuronide -> D-glucuronate + Misonidazole in the periplasm. Misonidazole Glucuronide beta-glucuronidase  extracellular, periplasmatic, no gene assigned.
- H2O + Morphine 3-Glucuronide -> D-glucuronate + H+ + Morphine in the periplasm. Morphine 3-Glucuronide beta-glucuronidase  extracellular, periplasmatic, no gene assigned.
- H2O + Morphine 6-Glucuronide -> D-glucuronate + H+ + Morphine in the periplasm. Morphine 6-Glucuronide beta-glucuronidase  extracellular, periplasmatic, no gene assigned.
- H2O + Metronidazole Beta-D-Glucuronide -> D-glucuronate + Metronidazole in the periplasm. Metronidazole Beta-D-Glucuronide beta-glucuronidase  extracellular, periplasmatic, no gene assigned.
- H2O + Nisoldipine (M5) Glucuronide -> D-glucuronate + H+ + Nisoldipine (M5) in the periplasm. Nisoldipine (M5) Glucuronide beta-glucuronidase  extracellular, periplasmatic, no gene assigned.
- H2O + H+ + Norverapamil Glucuronide -> D-glucuronate + Norverapamil in the periplasm. Norverapamil Glucuronide beta-glucuronidase  extracellular, periplasmatic, no gene assigned.
- 3 H+ + 3 NADPH + Nitrazepam, Benzalin, Neozepam <-> 7-Amino Nitrozepam + 2 H2O + 3 NADP+ in the cytosol. Nitrazepam Microbiota nitroreduction, encoded by 997876.3.5136.peg.
- N-Hydroxylated Phenacetin Glucuronide + H2O -> N-Hydroxylated Phenacetin + D-glucuronate in the periplasm. N-Hydroxylated Phenacetin Glucuronide beta-glucuronidase  extracellular, periplasmatic, no gene assigned.
- H2O + O-Desmethylepigalantamine Glucuronide -> D-glucuronate + O-Desmethylepigalantamine in the periplasm. O-Desmethylepigalantamine Glucuronide beta-glucuronidase  extracellular, periplasmatic, no gene assigned.
- H2O + O-Desmethylgalantamine Glucuronide -> D-glucuronate + O-Desmethylgalantamine in the periplasm. O-Desmethylgalantamine Glucuronide beta-glucuronidase  extracellular, periplasmatic, no gene assigned.
- H2O + Etravarine Monohydroxylated Glucuronide (M7) -> D-glucuronate + H+ + Etravarine Monohydroxylated (M1, M2, M3) in the periplasm. Etravarine Monohydroxylated Glucuronide (M7) beta-glucuronidase  extracellular, periplasmatic, no gene assigned.
- H2O + Phenobarbital O-Glucuronide -> D-glucuronate + P-Hydroxyphenobarbital in the periplasm. Phenobarbital O-Glucuronide beta-glucuronidase  extracellular, periplasmatic, no gene assigned.
- H2O + 3-(3-Hydroxyphenyl)Propionate Glucuronide -> D-glucuronate + p-hydroxyphenylpropionic acid in the periplasm. 3-(3-hydroxyphenyl)propionate glucuronide beta-glucuronidase  extracellular, periplasmatic, no gene assigned.
- H2O + Phenacetin Glucuronide -> N-Hydroxylated Phenacetin + D-glucuronate in the periplasm. Phenacetin Glucuronide beta-glucuronidase  extracellular, periplasmatic, no gene assigned.
- H2O + Probenecid Acyl Beta-D-Glucuronide -> D-glucuronate + H+ + Probenecid in the periplasm. Probenecid Acyl Beta-D-Glucuronide beta-glucuronidase  extracellular, periplasmatic, no gene assigned.
- H2O + Prontosil Glucuronide -> D-glucuronate + Prontosil in the periplasm. Prontosil Glucuronide beta-glucuronidase  extracellular, periplasmatic, no gene assigned.
- H2O + Propranolol Glucuronide -> D-glucuronate + Propranolol in the periplasm. Propranolol Glucuronide beta-glucuronidase  extracellular, periplasmatic, no gene assigned.
- H2O + Paroxetine Mii Glucuronide -> D-glucuronate + H+ + Paroxetine Mii in the periplasm. Paroxetine Mii Glucuronide beta-glucuronidase  extracellular, periplasmatic, no gene assigned.
- H2O + Paroxetine Mi Glucuronide -> D-glucuronate + H+ + Paroxetine Mi in the periplasm. Paroxetine Mi Glucuronide beta-glucuronidase  extracellular, periplasmatic, no gene assigned.
- 2 H2O + pitavastatin-glucuronide -> 2 D-glucuronate + 2 H+ + pitavastatin in the periplasm. pitavastatin-glucuronide beta-glucuronidase  extracellular, periplasmatic, no gene assigned.
- H2O + pravastatin glucuronide -> D-glucuronate + pravastatin in the periplasm. pravastatin glucuronide beta-glucuronidase  extracellular, periplasmatic, no gene assigned.
- 2 Brivudine + O2 + 2 phosphate -> 2 (E)-5-(2-Bromovinyl)Uracil + 2 alpha-D-Ribose 1-phosphate in the cytosol. Pyrimidine-Nucleoside Phosphorylase (Brivudine), encoded by 997876.3.57_17.peg.
- phosphate + Sorivudine -> (E)-5-(2-Bromovinyl)Uracil + alpha-D-Ribose 1-phosphate in the cytosol. Pyrimidine-Nucleoside Phosphorylase (Sorivudine), encoded by 997876.3.57_17.peg.
- H2O + Lactam N-Glucuronide Of R406 -> D-glucuronate + H+ + R406 in the periplasm. Lactam N-Glucuronide Of R406 beta-glucuronidase  extracellular, periplasmatic, no gene assigned.
- H2O + Glucuronide R529 -> D-glucuronate + H+ + R529 in the periplasm. Glucuronide R529 beta-glucuronidase  extracellular, periplasmatic, no gene assigned.
- H2O + regorafenib-N-ß-glucuronide -> D-glucuronate + H+ + Regorafenib in the periplasm. Regorafenib-glucuronide beta-glucuronidase  extracellular, periplasmatic, no gene assigned.
- H2O + Repaglinide Acyl-Beta-D-Glucuronide -> D-glucuronate + H+ + Repaglinide in the periplasm. Repaglinide Acyl-Beta-D-Glucuronide beta-glucuronidase  extracellular, periplasmatic, no gene assigned.
- H2O + SKF 104557 Carbamyl Glucuronide -> CO2 + D-glucuronate + H+ + SKF 104557 (N-Despropyl Ropinirole) in the periplasm. SKF 104557 Carbamyl Glucuronide beta-glucuronidase  extracellular, periplasmatic, no gene assigned.
- H2O + SKF 96990 Glucuronide -> D-glucuronate + SKF 96990 in the periplasm. SKF 96990 Glucuronide beta-glucuronidase  extracellular, periplasmatic, no gene assigned.
- H2O + SKF 89124 Glucuronide -> D-glucuronate + Hydroxy Ropinirole in the periplasm. SKF 89124 Glucuronide beta-glucuronidase  extracellular, periplasmatic, no gene assigned.
- 2 H2O + rosuvastatin-glucuronide -> 2 D-glucuronate + 2 H+ + rosuvastatin in the periplasm. rosuvastatin-glucuronide beta-glucuronidase  extracellular, periplasmatic, no gene assigned.
- R-6-Hydroxywarfarin Glucuronate + H2O -> R-6-Hydroxywarfarin + D-glucuronate + 2 H+ in the periplasm. R-6-Hydroxywarfarin Glucuronate beta-glucuronidase  extracellular, periplasmatic, no gene assigned.
- R-7-Hydroxy Warfarin Glucuronate + H2O -> R-7-Hydroxywarfarin + D-glucuronate + 2 H+ in the periplasm. R-7-Hydroxy Warfarin Glucuronate beta-glucuronidase  extracellular, periplasmatic, no gene assigned.
- R-8-Hydroxywarfarin Glucuronate + H2O -> R-8-Hydroxywarfarin + D-glucuronate + 2 H+ in the periplasm. R-8-Hydroxywarfarin Glucuronate beta-glucuronidase  extracellular, periplasmatic, no gene assigned.
- H2O + SCH 488128 -> Ezetimibe + D-glucuronate in the periplasm. SCH 488128 beta-glucuronidase  extracellular, periplasmatic, no gene assigned.
- H2O + SCH 57871 Glucuronide -> D-glucuronate + SCH 57871 in the periplasm. SCH 57871 Glucuronide beta-glucuronidase  extracellular, periplasmatic, no gene assigned.
- H2O + Nw 1689 Acyl Glucuronide -> D-glucuronate + H+ + Nw 1689 (N-Dealkylated Safinamide) in the periplasm. Nw 1689 Acyl Glucuronide beta-glucuronidase  extracellular, periplasmatic, no gene assigned.
- H2O + Sulfathiazole Glucuronide -> D-glucuronate + Sulfathiazole in the periplasm. Sulfathiazole Glucuronide beta-glucuronidase  extracellular, periplasmatic, no gene assigned.
- H2O + simvastatin-acyl-glucuronide -> D-glucuronate + H+ + simvastatin dihydroxy acid form in the periplasm. simvastatin-acyl-glucuronide beta-glucuronidase  extracellular, periplasmatic, no gene assigned.
- H2O + 2-Sulfamoylacetylphenol Glucuronide -> D-glucuronate + H+ + 2-Sulfamoylacetylphenol in the periplasm. 2-Sulfamoylacetylphenol Glucuronide beta-glucuronidase  extracellular, periplasmatic, no gene assigned.
- H2O + SN38 glucuronide -> D-glucuronate + H+ + SN-38 in the periplasm. SN38 glucuronide beta-glucuronidase  extracellular, periplasmatic, no gene assigned.
- H2O + Sulfinpyrazone Glucuronide -> D-glucuronate + Sulfinpyrazone in the periplasm. Sulfinpyrazone Glucuronide beta-glucuronidase  extracellular, periplasmatic, no gene assigned.
- H2O + Sulfinpyrazone Sulfone Glucuronide -> D-glucuronate + Sulfinpyrazone Sulfone in the periplasm. Sulfinpyrazone Sulfone Glucuronide beta-glucuronidase  extracellular, periplasmatic, no gene assigned.
- H2O + Sitagliptin M3 (Ether Glucuronide Conjugate Of A Hydroxylated Derivative) -> D-glucuronate + Sitagliptin in the periplasm. Sitagliptin M3 (Ether Glucuronide Conjugate Of A Hydroxylated Derivative) beta-glucuronidase  extracellular, periplasmatic, no gene assigned.
- H2O + H+ + Sitagliptin M4 (N-Carbomyl Glucuronide Conjugate) -> CO2 + D-glucuronate + Sitagliptin in the periplasm. Sitagliptin M4 (N-Carbomyl Glucuronide Conjugate) beta-glucuronidase  extracellular, periplasmatic, no gene assigned.
- S-4-Hydroxywarfarin Glucuronate + H2O -> S-4-Hydroxywarfarin + D-glucuronate + 2 H+ in the periplasm. S-4-Hydroxywarfarin Glucuronate beta-glucuronidase  extracellular, periplasmatic, no gene assigned.
- S-6-Hydroxywarfarin Glucuronate + H2O -> S-6-Hydroxywarfarin + D-glucuronate + 2 H+ in the periplasm. S-6-Hydroxywarfarin Glucuronate beta-glucuronidase  extracellular, periplasmatic, no gene assigned.
- H2O + N-(2-Methyl-3-Chlorophenyl)-Anthranilic Acid -> D-glucuronate + H+ + Tolfenamic Acid in the periplasm. N-(2-Methyl-3-Chlorophenyl)-Anthranilic Acid beta-glucuronidase  extracellular, periplasmatic, no gene assigned.
- H2O + Troglitazone Glucuronide -> D-glucuronate + Troglitazone in the periplasm. Troglitazone Glucuronide beta-glucuronidase  extracellular, periplasmatic, no gene assigned.
- H2O + N-(2-Hydroxymethyl-3-Chlorophenyl)-Anthranilic Acid -> D-glucuronate + H+ + Tolfenamic Acid 2 in the periplasm. N-(2-Hydroxymethyl-3-Chlorophenyl)-Anthranilic Acid beta-glucuronidase  extracellular, periplasmatic, no gene assigned.
- H2O + N-(2-Hydroxymethyl-3-Chloro-4-Hydroxyphenyl)-Anthranilic Acid -> D-glucuronate + H+ + Tolfenamic Acid 2A in the periplasm. N-(2-Hydroxymethyl-3-Chloro-4-Hydroxyphenyl)-Anthranilic Acid beta-glucuronidase  extracellular, periplasmatic, no gene assigned.
- H2O + N-(2-Formyl-3-Chlorophenyl) Anthranilic Acid -> D-glucuronate + H+ + Tolfenamic Acid 3 in the periplasm. N-(2-Formyl-3-Chlorophenyl) Anthranilic Acid beta-glucuronidase  extracellular, periplasmatic, no gene assigned.
- H2O + Tolfenamic Acid M4A -> D-glucuronate + H+ + Tolfenamic Acid 1A in the periplasm. Tolfenamic Acid M4A beta-glucuronidase  extracellular, periplasmatic, no gene assigned.
- H2O + N-(2-Methyl-3- Chloro-4-Hydroxyphenyl)-Anthranilic Acid -> D-glucuronate + H+ + Tolfenamic Acid 1A in the periplasm. N-(2-Methyl-3- Chloro-4-Hydroxyphenyl)-Anthranilic Acid beta-glucuronidase  extracellular, periplasmatic, no gene assigned.
- H2O + Tolfenamic Acid M5A -> D-glucuronate + Tolfenamic Acid 1B in the periplasm. Tolfenamic Acid M5A beta-glucuronidase  extracellular, periplasmatic, no gene assigned.
- H2O + Tolfenamic Acid M5B -> D-glucuronate + N-(2-Methyl-3-Chloro-5-Hydroxyphenyl)-Anthranilic Acid in the periplasm. Tolfenamic Acid M5B beta-glucuronidase  extracellular, periplasmatic, no gene assigned.
- H2O + N-(2-Methyl-3-Chloro-5-Hydroxyphenyl)-Anthranilic Acid -> D-glucuronate + H+ + Tolfenamic Acid 1B in the periplasm. N-(2-Methyl-3-Chloro-5-Hydroxyphenyl)-Anthranilic Acid beta-glucuronidase  extracellular, periplasmatic, no gene assigned.
- H2O + N-(2-Carboxy-3-Chlorophenyl)-Anthranilic Acid -> D-glucuronate + H+ + Tolfenamic Acid 4 in the periplasm. N-(2-Carboxy-3-Chlorophenyl)-Anthranilic Acid beta-glucuronidase  extracellular, periplasmatic, no gene assigned.
- H2O + N-(2-Methyl-3-Chloro-4-Metoxyphenyl)-Anthranilic Acid -> D-glucuronate + H+ + Tolfenamic Acid 1X in the periplasm. N-(2-Methyl-3-Chloro-4-Metoxyphenyl)-Anthranilic Acid beta-glucuronidase  extracellular, periplasmatic, no gene assigned.
- H2O + Telmisartan Glucuronide -> D-glucuronate + H+ + Telmisartan in the periplasm. Telmisartan Glucuronide beta-glucuronidase  extracellular, periplasmatic, no gene assigned.
- H2O + Tolcapone N-Acetyl Amino Glucuronide -> D-glucuronate + Tolcapone N-Acetyl Amino Metabolite in the periplasm. Tolcapone N-Acetyl Amino Glucuronide beta-glucuronidase  extracellular, periplasmatic, no gene assigned.
- H2O + Tolcapone Amine Glucuronide -> D-glucuronate + Tolcapone Amine Derivative in the periplasm. Tolcapone Amine Glucuronide beta-glucuronidase  extracellular, periplasmatic, no gene assigned.
- H2O + Tolcapone 3-Beta-D-Glucuronide -> D-glucuronate + Tolcapone in the periplasm. Tolcapone 3-Beta-D-Glucuronide beta-glucuronidase  extracellular, periplasmatic, no gene assigned.
- H2O + Tempol 1-O-Glucuronide And 4-O-Glucoside -> D-glucuronate + H+ + Tempol 4-O-Glucoside in the periplasm. Tempol 1-O-Glucuronide And 4-O-Glucoside beta-glucuronidase  extracellular, periplasmatic, no gene assigned.
- H2O + Tempol 4-O-Glucuronide -> D-glucuronate + H+ + Tempol Hydroxylamine in the periplasm. Tempol 4-O-Glucuronide beta-glucuronidase  extracellular, periplasmatic, no gene assigned.
- H2O + thiomethyl-sulphoxide-acetaminophen-glucuronide -> D-glucuronate + thiomethyl-sulphoxide-conjugate-acetaminophen in the periplasm. thiomethyl-sulphoxide-acetaminophen-glucuronide beta-glucuronidase  extracellular, periplasmatic, no gene assigned.
- 2 S-Adenosyl-L-homocysteine [cytosol] + Eltrombopag M3 (Glucuronide Conjugate) [periplasm] + 4 H+ [cytosol] + 2 NADH [cytosol] -> 2 S-Adenosyl-L-methionine [cytosol] + D-glucuronate [periplasm] + 2 NAD+ [cytosol] + Sb-611855 (Intermediate Of M3) [periplasm]. Eltrombopag M3 (Glucuronide Conjugate) beta-glucuronidase  extracellular, periplasmatic, no gene assigned.
- S-Adenosyl-L-methionine [cytosol] + glucuronide-conjugate of 3-methoxy-acetaminophen [periplasm] + H2O [periplasm] -> 3-methoxy-acetaminophen [periplasm] + S-Adenosyl-L-homocysteine [cytosol] + D-glucuronate [periplasm] + H+ [periplasm]. glucuronide-conjugate of 3-methoxy-acetaminophen beta-glucuronidase  extracellular, periplasmatic, no gene assigned.

Genes: 997876.3.5136.peg, 997876.3.979.peg, 997876.3.57_17.peg